Lysine metabolism in Novosphingobium aromaticivorans DSM 12444
Subsystem of EMBL GEMs Novosphingobium aromaticivorans DSM 12444, a genome-scale metabolic model of Novosphingobium aromaticivorans DSM 12444. It holds 16 reactions and 10 genes.
The model file names no subsystems; reactions are grouped by the subsystem or pathway that their identifiers have in BiGG, VMH, KEGG or MetaCyc, so a group may be only a fragment of its pathway.

reaction | equation | compartment | EC | gene rule | PMID
Lysine oxygenase | L-Lysine + O2 → CO2 + H+ + H2O + 5-Aminopentanamide | cytosol | 1.13.12.2 | - | -
APENTAMAH | H2O + 5-Aminopentanamide → 5-Aminopentanoate + Ammonia | cytosol | 3.5.1.30 | - | -
5-aminopentanoate:2-oxoglutarate aminotransferase | 2-Oxoglutarate + 5-Aminopentanoate ⇌ L-Glutamate + 5-Oxopentanoate | cytosol | 2.6.1.48 | WP_011446244.1 | -
2 aminoadipate transaminase | L-Glutamate + 2 Oxoadipate ⇌ 2-Oxoglutarate + L 2 Aminoadipate | cytosol | 2.6.1.39 | - | -
Glutarate-semialdehyde:NAD+ oxidoreductase | H2O + NAD+ + 5-Oxopentanoate → 2 H+ + NADH + Glutarate | cytosol | 1.2.1.20 | WP_010891035.1 or WP_011446245.1 or WP_011446575.1 or WP_011446781.1 | -
Glutaryl-CoA synthetase | ATP + CoA + Glutarate → ADP + Phosphate + Glutaryl-CoA | cytosol | 6.2.1.6 | WP_011444840.1 | -
Glutaryl-CoA dehydrogenase (citosol) | FAD + H+ + Glutaryl-CoA → Crotonoyl-CoA + CO2 + FADH2 | cytosol | 1.3.99.7 | WP_011906666.1 | -
Lysine racemase | L-Lysine ⇌ D-Lysine | cytosol | 5.1.1.9 | - | -
D Lysinepyruvate aminotransferase | Pyruvate + D-Lysine ⇌ D-Alanine + 6-Amino-2-oxohexanoate | cytosol | - | - | -
PPD2CSPp spontaneous cyclization reaction | 6-Amino-2-oxohexanoate ⇌ H2O + Delta1-Piperideine-2-carboxylate | cytosol | - | - | -
L PipecolateNADP 2 oxidoreductase | H+ + NADPH + Delta1-Piperideine-2-carboxylate → NADP+ + L-Pipecolate | cytosol | 1.5.1.21 | - | -
L Pipecolateoxygen 1 6 oxidoreductase | O2 + L-Pipecolate → H+ + Hydrogen peroxide + 2,3,4,5-Tetrahydropyridine-2-carboxylate | cytosol | 1.5.3.7 | WP_011445190.1 | -
AAPSAS | H+ + H2O + 2,3,4,5-Tetrahydropyridine-2-carboxylate ⇌ L 2 Aminoadipate 6 semialdehyde | cytosol | 1.2.1.31, 1.4.1.18 | - | -
L-aminoadipate-semialdehyde dehydrogenase (NADH) | H2O + NAD+ + L 2 Aminoadipate 6 semialdehyde → 2 H+ + NADH + L 2 Aminoadipate | cytosol | 1.2.1.31 | - | -
2 Oxoadipatelipoamde 2 oxidoreductase decarboxylating and acceptor succinylating | H+ + 2 Oxoadipate + Lipoamide → CO2 + S-Glutaryldihydrolipoamide | cytosol | 1.2.4.2 | WP_011444838.1 | -
Glutaryl CoAdihydrolipoamide S succinyltransferase | CoA + S-Glutaryldihydrolipoamide → Dihydrolipoamide + Glutaryl-CoA | cytosol | 2.3.1.61 | WP_011444839.1 | -